1218108.3 (emmamglass/ProbioticsAndWomensHealth): Exchange and demand reactions
Organism: Empedobacter brevis NBRC 14943 = ATCC 43319
46 reactions.

Boundary reactions, extracellular, both ways: BIOT; Ca2+; Deoxyadenosine; Cl-; Co2+; Deoxycytidine; K+; Citrulline; L-Tyrosine; Mn2+; L-Valine; Sulfate; L-Methionine; Riboflavin; Fe2+; Thiamin; Folate; L-Leucine; Nicotinamide; L-Phenylalanine; PAN; L-Proline; Phosphate; Pyridoxol; L-Tryptophan; Na+; Mg; Thyminose; L-Histidine; H2O; H+; D-fructose-6-phosphate; L-Alanine; L-Arginine; L-Asparagine; L-Aspartate; L-Cysteine; L-Glutamine; L-Glutamate; Glycine; L-Isoleucine; L-Lysine; L-Serine; L-Threonine; D-Glucose.

Boundary reactions, cytosol, leaves the system: Biomass.